Arginine and proline metabolism in Rhodopseudomonas palustris BisA53
Subsystem of EMBL GEMs Rhodopseudomonas palustris BisA53, a genome-scale metabolic model of Rhodopseudomonas palustris BisA53. It holds 29 reactions and 22 genes.
The model file names no subsystems; reactions are grouped by the subsystem or pathway that their identifiers have in BiGG, VMH, KEGG or MetaCyc, so a group may be only a fragment of its pathway.

- N2-Acetyl-L-ornithine + 2-Oxoglutarate ⇌ N-Acetyl-L-glutamate 5-semialdehyde + L-Glutamate in the cytosol. Acetylornithine transaminase (EC 2.6.1.11), encoded by WP_011663252.1 or WP_011666257.1.
- N-Acetyl-L-glutamate 5-semialdehyde + NADP+ + Phosphate ⇌ N-Acetyl-L-glutamyl 5-phosphate + H+ + NADPH in the cytosol. N-acetyl-g-glutamyl-phosphate reductase (EC 1.2.1.38), encoded by WP_011664358.1.
- N-Acetyl-L-glutamate 5-semialdehyde + H2O → Acetate + L-Glutamate 5-semialdehyde in the cytosol. N-acetylornithine deacetylase, no gene assigned.
- L-Glutamate 5-semialdehyde → 1-Pyrroline-5-carboxylate + H+ + H2O in the cytosol. L-glutamate 5-semialdehyde dehydratase (spontaneous), spontaneous (no gene).
- 1-Pyrroline-5-carboxylate + 2 H2O + NAD+ → L-Glutamate + H+ + NADH in the cytosol. 1-pyrroline-5-carboxylate dehydrogenase (EC 1.5.1.12), encoded by WP_011665700.1.
- Acetyl-CoA + L-Glutamate → N-Acetyl-L-glutamate + CoA + H+ in the cytosol. N-acetylglutamate synthase (EC 2.3.1.1), encoded by WP_011661603.1.
- N-Acetyl-L-glutamate + ATP → N-Acetyl-L-glutamyl 5-phosphate + ADP in the cytosol. Acetylglutamate kinase (EC 2.7.2.8), encoded by WP_011662097.1.
- ATP + L-Glutamate → ADP + L-Glutamate 5-phosphate in the cytosol. Glutamate 5-kinase (EC 2.7.2.11), encoded by WP_011662002.1.
- L-Glutamate 5-phosphate + H+ + NADPH → L-Glutamate 5-semialdehyde + NADP+ + Phosphate in the cytosol. Glutamate-5-semialdehyde dehydrogenase (EC 1.2.1.41), encoded by WP_011661719.1.
- 1-Pyrroline-5-carboxylate + 2 H+ + NADPH → NADP+ + L-Proline in the cytosol. Pyrroline-5-carboxylate reductase (EC 1.5.1.2), encoded by WP_041799521.1.
- FAD + L-Proline → 1-Pyrroline-5-carboxylate + FADH2 + H+ in the cytosol. Proline dehydrogenase (EC 1.5.99.8), encoded by WP_011665700.1.
- S-Adenosyl-L-methionine + H+ → S-Adenosylmethioninamine + CO2 in the cytosol. Adenosylmethionine decarboxylase (EC 4.1.1.50), no gene assigned.
- S-Adenosylmethioninamine + Putrescine → 5-Methylthioadenosine + H+ + Spermidine in the cytosol. Spermidine synthase (EC 2.5.1.16), no gene assigned.
- 5-Methylthioadenosine + Phosphate → Adenine + 5-Methylthio-5-deoxy-D-ribose 1-phosphate in the cytosol. 5  methylthioadenosine phosphorylase (EC 2.4.2.28), encoded by WP_011666280.1.
- 5-Methylthio-5-deoxy-D-ribose 1-phosphate ⇌ 5-Methylthio-5-deoxy-D-ribulose 1-phosphate in the cytosol. 5-methylthioribose-1-phosphate isomerase (EC 5.3.1.23), encoded by WP_011666279.1.
- 5-Methylthio-5-deoxy-D-ribulose 1-phosphate → H2O + 2,3-diketo-5-methylthio-1-phosphopentane in the cytosol. 5-Methylthio-5-deoxy-D-ribulose 1-phosphate dehydratase (EC 4.2.1.109), no gene assigned.
- 3 H2O + 2 NAD+ + 2,3-diketo-5-methylthio-1-phosphopentane → Formate + 4 H+ + 2 NADH + Phosphate + 2-keto-4-methylthiobutyrate in the cytosol. 2,3-diketo-5-methylthio-1-phosphopentane degradation reaction, no gene assigned.
- Agmatine + H2O → Putrescine + Urea in the cytosol. Agmatinase (EC 3.5.3.11), encoded by WP_011664093.1.
- 2-Oxoglutarate + Putrescine → 4-Aminobutanal + L-Glutamate in the cytosol. Putrescine Transaminase (EC 2.6.1.82), encoded by WP_011663252.1.
- 4-Aminobutanal + H2O + NAD+ → 4-Aminobutanoate + 2 H+ + NADH in the cytosol. Aminobutyraldehyde dehydrogenase (EC 1.2.1.3), encoded by WP_011665304.1.
- 4-Aminobutanoate + 2-Oxoglutarate → L-Glutamate + Succinic semialdehyde in the cytosol. 4-aminobutyrate transaminase (EC 2.6.1.19), encoded by WP_011666257.1.
- H2O + NAD+ + Succinic semialdehyde → 2 H+ + NADH + Succinate in the cytosol. Succinate-semialdehyde dehydrogenase (NAD) (EC 1.2.1.24), encoded by WP_011661675.1.
- H2O + NADP+ + Succinic semialdehyde → 2 H+ + NADPH + Succinate in the cytosol. Succinate-semialdehyde dehydrogenase (NADP) (EC 1.2.1.79), encoded by WP_011661675.1 or WP_011663684.1.
- 2 ATP + L-Glutamine + H2O + Bicarbonate → 2 ADP + Carbamoyl phosphate + L-Glutamate + 2 H+ + Phosphate in the cytosol. Carbamoyl-phosphate synthase (glutamine-hydrolysing) (EC 6.3.5.5), encoded by WP_011662426.1 or WP_011665348.1 or (WP_011662426.1 and WP_011665348.1).
- Carbamoyl phosphate + Ornithine ⇌ L-Citrulline + H+ + Phosphate in the cytosol. Ornithine carbamoyltransferase (EC 2.1.3.3), encoded by WP_011666256.1.
- L-Aspartate + ATP + L-Citrulline → AMP + N(omega)-(L-Arginino)succinate + H+ + Diphosphate in the cytosol. Argininosuccinate synthase (EC 6.3.4.5), encoded by WP_011661489.1.
- N(omega)-(L-Arginino)succinate ⇌ L-Arginine + Fumarate in the cytosol. Argininosuccinate lyase (EC 4.3.2.1), encoded by WP_011661489.1 or WP_041800128.1.
- H+ + Ornithine → CO2 + Putrescine in the cytosol. Ornithine Decarboxylase (EC 4.1.1.17), encoded by WP_011664579.1 or WP_011666175.1.
- 2-Oxoglutarate + Ornithine → L-Glutamate + L-Glutamate 5-semialdehyde in the cytosol. Ornithine transaminase (EC 2.6.1.13), encoded by WP_011663252.1 or WP_011666257.1.